output_orthofinder_from_IAI1 (PaulineGHG/aucomana): fructoselysine and psicoselysine degradation
Organism: an organism or community that the file does not name
3 reactions and 3 genes.

reaction | equation | compartment | EC | gene rule | PMID
fructoselysine 3-epimerase | N6-(D-fructosyl)-L-lysine <=> N6-(D-psicosyl)-L-lysine | cytosol | - | CP000802_1_3570 | -
fructoselysine 6-kinase | ATP + N6-(D-fructosyl)-L-lysine => ADP + N6-(6-phospho-D-fructosyl)-L-lysine + H+ | cytosol | - | CP000802_1_3571 | -
fructoselysine-6-P-deglycase | N6-(6-phospho-D-fructosyl)-L-lysine + H2O => β-D-glucose 6-phosphate + L-lysine | cytosol | - | CP000802_1_3569 | -